Transport in Saccharomyces cerevisiae S288C (part 2 of 47)
Subsystem of modelSCE_Glucoseoxidase (edkerk/pcSecYeastSpecies), a genome-scale metabolic model of Saccharomyces cerevisiae S288C. It holds 9745 reactions and 290 genes.
The model file names no subsystems; reactions are grouped by the subsystem or pathway that their identifiers have in BiGG, VMH, KEGG or MetaCyc, so a group may be only a fragment of its pathway.

238. L-aspartate transport (r_1190_1_rvs)
   H+ [cytoplasm] + L-aspartate [cytoplasm] -> H+ [extracellular] + L-aspartate [extracellular]
   Genes: AGP3

239. L-aspartate transport (r_1190_1_fwd)
   H+ [extracellular] + L-aspartate [extracellular] -> H+ [cytoplasm] + L-aspartate [cytoplasm]
   Genes: AGP3

240. L-aspartate transport (r_1190_2_rvs)
   H+ [cytoplasm] + L-aspartate [cytoplasm] -> H+ [extracellular] + L-aspartate [extracellular]
   Genes: GAP1

241. L-aspartate transport (r_1190_2_fwd)
   H+ [extracellular] + L-aspartate [extracellular] -> H+ [cytoplasm] + L-aspartate [cytoplasm]
   Genes: GAP1

242. L-aspartate transport (r_1190_3_rvs)
   H+ [cytoplasm] + L-aspartate [cytoplasm] -> H+ [extracellular] + L-aspartate [extracellular]
   Genes: DIP5

243. L-aspartate transport (r_1190_3_fwd)
   H+ [extracellular] + L-aspartate [extracellular] -> H+ [cytoplasm] + L-aspartate [cytoplasm]
   Genes: DIP5

244. aspartate-glutamate transporter (r_1659)
   L-aspartate [cytoplasm] + L-glutamate [peroxisome] <-> L-glutamate [cytoplasm] + L-aspartate [peroxisome]

245. aspartate-glutamate transporter (r_1118)
   L-glutamate [cytoplasm] + L-aspartate [mitochondrion] -> L-glutamate [mitochondrion] + L-aspartate [cytoplasm]
   Genes: AGC1

246. L-glutamate transport (r_1194)
   L-glutamate [cytoplasm] -> L-glutamate [mitochondrion]
   Genes: AGC1

247. L-glutamate transport (r_1196_1_rvs)
   H+ [cytoplasm] + L-glutamate [cytoplasm] -> H+ [extracellular] + L-glutamate [extracellular]
   Genes: AGP1

248. L-glutamate transport (r_1196_1_fwd)
   H+ [extracellular] + L-glutamate [extracellular] -> H+ [cytoplasm] + L-glutamate [cytoplasm]
   Genes: AGP1

249. L-glutamate transport (r_1196_2_rvs)
   H+ [cytoplasm] + L-glutamate [cytoplasm] -> H+ [extracellular] + L-glutamate [extracellular]
   Genes: AGP3

250. L-glutamate transport (r_1196_2_fwd)
   H+ [extracellular] + L-glutamate [extracellular] -> H+ [cytoplasm] + L-glutamate [cytoplasm]
   Genes: AGP3

251. L-glutamate transport (r_1196_3_rvs)
   H+ [cytoplasm] + L-glutamate [cytoplasm] -> H+ [extracellular] + L-glutamate [extracellular]
   Genes: GAP1

252. L-glutamate transport (r_1196_3_fwd)
   H+ [extracellular] + L-glutamate [extracellular] -> H+ [cytoplasm] + L-glutamate [cytoplasm]
   Genes: GAP1

253. L-glutamate transport (r_1196_4_rvs)
   H+ [cytoplasm] + L-glutamate [cytoplasm] -> H+ [extracellular] + L-glutamate [extracellular]
   Genes: DIP5

254. L-glutamate transport (r_1196_4_fwd)
   H+ [extracellular] + L-glutamate [extracellular] -> H+ [cytoplasm] + L-glutamate [cytoplasm]
   Genes: DIP5

255. L-glutamate transport (r_1890)
   L-glutamate [cytoplasm] <-> L-glutamate [nucleus]

256. L-cystine transport (r_1193)
   H+ [vacuole] + L-cystine [vacuole] -> H+ [cytoplasm] + L-cystine [cytoplasm]
   Genes: ERS1

257. L-glutamate transport (r_1195)
   H+ [vacuole] + L-glutamate [vacuole] -> H+ [cytoplasm] + L-glutamate [cytoplasm]
   Genes: AVT6

258. L-lactate transport (r_1207)
   H+ [extracellular] + (S)-lactate [extracellular] -> H+ [cytoplasm] + (S)-lactate [cytoplasm]
   Genes: JEN1

259. (S)-lactate:ferricytochrome-c 2-oxidoreductase (r_0004_1)
   2 ferricytochrome c [mitochondrion] + (S)-lactate [cytoplasm] -> 2 ferrocytochrome c [mitochondrion] + pyruvate [cytoplasm]
   Genes: CYC7 and CYB2

260. ferrocytochrome-c:oxygen oxidoreductase (r_0438_1)
   ferrocytochrome c [mitochondrion] + 1.266 H+ [mitochondrion] + 0.25 oxygen [mitochondrion] -> ferricytochrome c [mitochondrion] + 0.633 H+ [cytoplasm] + 0.5 H2O [mitochondrion]
   Genes: COX1 and COX2 and COX3 and COX9 and CYC7 and COX4 and COX13 and COX6 and COX5B and COX12 and COX8 and COX7

261. (R)-lactate:ferricytochrome-c 2-oxidoreductase (r_0001_1)
   (R)-lactate [cytoplasm] + 2 ferricytochrome c [mitochondrion] -> 2 ferrocytochrome c [mitochondrion] + pyruvate [cytoplasm]
   Genes: DLD1 and CYC7

262. ferrocytochrome-c:oxygen oxidoreductase (r_0438_2)
   ferrocytochrome c [mitochondrion] + 1.266 H+ [mitochondrion] + 0.25 oxygen [mitochondrion] -> ferricytochrome c [mitochondrion] + 0.633 H+ [cytoplasm] + 0.5 H2O [mitochondrion]
   Genes: COX1 and COX2 and COX3 and COX9 and CYC7 and COX4 and COX13 and COX6 and COX12 and COX8 and COX7 and COX5A

263. (R)-lactate:ferricytochrome-c 2-oxidoreductase (r_0001_2)
   (R)-lactate [cytoplasm] + 2 ferricytochrome c [mitochondrion] -> 2 ferrocytochrome c [mitochondrion] + pyruvate [cytoplasm]
   Genes: DLD1 and CYC1

264. ferrocytochrome-c:oxygen oxidoreductase (r_0438_3)
   ferrocytochrome c [mitochondrion] + 1.266 H+ [mitochondrion] + 0.25 oxygen [mitochondrion] -> ferricytochrome c [mitochondrion] + 0.633 H+ [cytoplasm] + 0.5 H2O [mitochondrion]
   Genes: COX1 and COX2 and COX3 and COX9 and COX4 and COX13 and COX6 and COX5B and CYC1 and COX12 and COX8 and COX7

265. (R)-lactate:ferricytochrome-c 2-oxidoreductase (r_0001_3)
   (R)-lactate [cytoplasm] + 2 ferricytochrome c [mitochondrion] -> 2 ferrocytochrome c [mitochondrion] + pyruvate [cytoplasm]
   Genes: CYC7 and DLD3

266. ferrocytochrome-c:oxygen oxidoreductase (r_0438_4)
   ferrocytochrome c [mitochondrion] + 1.266 H+ [mitochondrion] + 0.25 oxygen [mitochondrion] -> ferricytochrome c [mitochondrion] + 0.633 H+ [cytoplasm] + 0.5 H2O [mitochondrion]
   Genes: COX1 and COX2 and COX3 and COX9 and COX4 and COX13 and COX6 and CYC1 and COX12 and COX8 and COX7 and COX5A

267. (R)-lactate:ferricytochrome-c 2-oxidoreductase (r_0001_4)
   (R)-lactate [cytoplasm] + 2 ferricytochrome c [mitochondrion] -> 2 ferrocytochrome c [mitochondrion] + pyruvate [cytoplasm]
   Genes: DLD3 and CYC1

268. ferrocytochrome-c:oxygen oxidoreductase (r_0438_5)
   ferrocytochrome c [mitochondrion] + 1.266 H+ [mitochondrion] + 0.25 oxygen [mitochondrion] -> ferricytochrome c [mitochondrion] + 0.633 H+ [cytoplasm] + 0.5 H2O [mitochondrion]
   Genes: COX1 and COX2 and COX3 and COX9 and COX23 and COX20 and COX18 and COX16 and COX11 and COX19 Closed in the default model.

269. (S)-lactate:ferricytochrome-c 2-oxidoreductase (r_0004_2)
   2 ferricytochrome c [mitochondrion] + (S)-lactate [cytoplasm] -> 2 ferrocytochrome c [mitochondrion] + pyruvate [cytoplasm]
   Genes: CYC1 and CYB2

270. thiosulfate:ferricytochrome-c oxidoreductase (r_4382)
   2 ferricytochrome c [mitochondrion] + tetrathionate [cytoplasm] <-> 2 ferrocytochrome c [mitochondrion] + 2 thiosulfate [cytoplasm]

271. thiosulfate transport (r_4462)
   thiosulfate [extracellular] <-> thiosulfate [cytoplasm]

272. thiosulfate transport (r_4625)
   thiosulfate [cytoplasm] <-> thiosulfate [mitochondrion]

273. pyruvate transport (r_1254_rvs)
   pyruvate [cytoplasm] + H+ [cytoplasm] -> H+ [extracellular] + pyruvate [extracellular]
   Genes: JEN1

274. pyruvate transport (r_1254_fwd)
   H+ [extracellular] + pyruvate [extracellular] -> pyruvate [cytoplasm] + H+ [cytoplasm]
   Genes: JEN1

275. pyruvate transport (r_2034_1)
   pyruvate [cytoplasm] + H+ [cytoplasm] -> pyruvate [mitochondrion] + H+ [mitochondrion]
   Genes: MPC1 and MPC3

276. D-lactate/pyruvate antiport (r_1138)
   (R)-lactate [cytoplasm] + pyruvate [mitochondrion] -> pyruvate [cytoplasm] + (R)-lactate [mitochondrion] Closed in the default model.

277. pyruvate transport (r_2034_2)
   pyruvate [cytoplasm] + H+ [cytoplasm] -> pyruvate [mitochondrion] + H+ [mitochondrion]
   Genes: MPC1 and MPC2

278. ubiquinol:ferricytochrome c reductase (r_0439_1)
   2 ferricytochrome c [mitochondrion] + 1.266 H+ [mitochondrion] + ubiquinol-6 [mitochondrion] -> 2 ferrocytochrome c [mitochondrion] + 2.532 H+ [cytoplasm] + ubiquinone-6 [mitochondrion]
   Genes: COB and COR1 and QCR7 and RIP1 and CYC7 and QCR6 and QCR9 and QCR10 and QCR8 and CYT1 and QCR2

279. ubiquinol:ferricytochrome c reductase (r_0439_2)
   2 ferricytochrome c [mitochondrion] + 1.266 H+ [mitochondrion] + ubiquinol-6 [mitochondrion] -> 2 ferrocytochrome c [mitochondrion] + 2.532 H+ [cytoplasm] + ubiquinone-6 [mitochondrion]
   Genes: COB and COR1 and QCR7 and RIP1 and QCR6 and QCR9 and QCR10 and QCR8 and CYC1 and CYT1 and QCR2

280. L-lactate transport (r_1206_fwd)
   (S)-lactate [cytoplasm] -> (S)-lactate [mitochondrion]
   Genes: JEN1

281. L-lactate transport (r_1206_rvs)
   (S)-lactate [mitochondrion] -> (S)-lactate [cytoplasm]
   Genes: JEN1

282. maltose transport (r_1227_1)
   H+ [extracellular] + maltose [extracellular] -> H+ [cytoplasm] + maltose [cytoplasm]
   Genes: MAL31

283. maltose transport (r_1227_2)
   H+ [extracellular] + maltose [extracellular] -> H+ [cytoplasm] + maltose [cytoplasm]
   Genes: MPH2

284. maltose transport (r_1227_3)
   H+ [extracellular] + maltose [extracellular] -> H+ [cytoplasm] + maltose [cytoplasm]
   Genes: MAL11

285. maltose transport (r_1227_4)
   H+ [extracellular] + maltose [extracellular] -> H+ [cytoplasm] + maltose [cytoplasm]
   Genes: MPH3

286. N,N'-diformyldityrosine transport (r_1228)
   N,N'-diformyldityrosine [cytoplasm] -> N,N'-diformyldityrosine [extracellular]
   Genes: DTR1

287. NAD transport (r_1229_1)
   NAD [cytoplasm] -> NAD [mitochondrion]
   Genes: YEA6

288. NAD transport (r_1229_2)
   NAD [cytoplasm] -> NAD [mitochondrion]
   Genes: YIA6

289. NAD transport (r_1230)
   NAD [cytoplasm] + dAMP [mitochondrion] -> NAD [mitochondrion] + dAMP [cytoplasm]
   Genes: YIA6

290. NAD transport (r_1231)
   NAD [cytoplasm] + AMP [mitochondrion] -> NAD [mitochondrion] + AMP [cytoplasm]
   Genes: YIA6

291. NAD transport (r_1232)
   NAD [cytoplasm] + dGMP [mitochondrion] -> NAD [mitochondrion] + dGMP [cytoplasm]
   Genes: YIA6

292. ornithine transport (r_1237)
   H+ [cytoplasm] + ornithine [mitochondrion] -> H+ [mitochondrion] + ornithine [cytoplasm]
   Genes: ORT1

293. orntithine transport (r_1238_1_rvs)
   H+ [cytoplasm] + ornithine [cytoplasm] -> H+ [extracellular] + ornithine [extracellular]
   Genes: CAN1

294. orntithine transport (r_1238_1_fwd)
   H+ [extracellular] + ornithine [extracellular] -> H+ [cytoplasm] + ornithine [cytoplasm]
   Genes: CAN1

295. orntithine transport (r_1238_2_rvs)
   H+ [cytoplasm] + ornithine [cytoplasm] -> H+ [extracellular] + ornithine [extracellular]
   Genes: GAP1

296. orntithine transport (r_1238_2_fwd)
   H+ [extracellular] + ornithine [extracellular] -> H+ [cytoplasm] + ornithine [cytoplasm]
   Genes: GAP1

297. oxaloacetate transport (r_1239)
   H+ [cytoplasm] + oxaloacetate [cytoplasm] -> H+ [mitochondrion] + oxaloacetate [mitochondrion]
   Genes: OAC1

298. pentaprenyl diphosphate transport (r_1242)
   pentaprenyl diphosphate [cytoplasm] <-> pentaprenyl diphosphate [mitochondrion]

299. phenethyl acetate transport (r_1243)
   phenethyl acetate [cytoplasm] -> phenethyl acetate [extracellular]

300. phosphate transport (r_1244_1_fwd)
   phosphate [extracellular] + H+ [extracellular] -> H+ [cytoplasm] + phosphate [cytoplasm]
   Genes: PHO89

301. phosphate transport (r_1244_1_rvs)
   H+ [cytoplasm] + phosphate [cytoplasm] -> phosphate [extracellular] + H+ [extracellular]
   Genes: PHO89

302. phosphate transport (r_1244_2_fwd)
   phosphate [extracellular] + H+ [extracellular] -> H+ [cytoplasm] + phosphate [cytoplasm]
   Genes: PHO87

303. phosphate transport (r_1244_2_rvs)
   H+ [cytoplasm] + phosphate [cytoplasm] -> phosphate [extracellular] + H+ [extracellular]
   Genes: PHO87

304. phosphate transport (r_1244_3_fwd)
   phosphate [extracellular] + H+ [extracellular] -> H+ [cytoplasm] + phosphate [cytoplasm]
   Genes: PHO90

305. phosphate transport (r_1244_3_rvs)
   H+ [cytoplasm] + phosphate [cytoplasm] -> phosphate [extracellular] + H+ [extracellular]
   Genes: PHO90

306. phosphate transport (r_1244_4_fwd)
   phosphate [extracellular] + H+ [extracellular] -> H+ [cytoplasm] + phosphate [cytoplasm]
   Genes: PHO84

307. phosphate transport (r_1244_4_rvs)
   H+ [cytoplasm] + phosphate [cytoplasm] -> phosphate [extracellular] + H+ [extracellular]
   Genes: PHO84

308. phosphate transport (r_1244_5_fwd)
   phosphate [extracellular] + H+ [extracellular] -> H+ [cytoplasm] + phosphate [cytoplasm]
   Genes: PHO91

309. phosphate transport (r_1244_5_rvs)
   H+ [cytoplasm] + phosphate [cytoplasm] -> phosphate [extracellular] + H+ [extracellular]
   Genes: PHO91

310. phosphate transport (r_1245_1)
   H+ [cytoplasm] + phosphate [cytoplasm] -> H+ [mitochondrion] + phosphate [mitochondrion]
   Genes: PIC2

311. phosphate transport (r_1245_2)
   H+ [cytoplasm] + phosphate [cytoplasm] -> H+ [mitochondrion] + phosphate [mitochondrion]
   Genes: MIR1

312. S-adenosyl-L-methionine transport (r_1255)
   H+ [extracellular] + S-adenosyl-L-methionine [extracellular] -> H+ [cytoplasm] + S-adenosyl-L-methionine [cytoplasm]
   Genes: SAM3

313. S-adenosyl-L-methionine transport (r_1256_fwd)
   S-adenosyl-L-methionine [cytoplasm] -> S-adenosyl-L-methionine [mitochondrion]
   Genes: PET8

314. S-adenosyl-L-methionine transport (r_1256_rvs)
   S-adenosyl-L-methionine [mitochondrion] -> S-adenosyl-L-methionine [cytoplasm]
   Genes: PET8

315. S-adenosyl-L-methionine transport, cytoplasm-ER membrane (r_3547)
   S-adenosyl-L-methionine [cytoplasm] <-> S-adenosyl-L-methionine [endoplasmic reticulum membrane]

316. S-adenosyl-L-methionine transport (r_4617)
   S-adenosyl-L-methionine [cytoplasm] <-> S-adenosyl-L-methionine [nucleus]

317. SAM transporting from nucleus (r_4629)
   S-adenosyl-L-methionine [nucleus] -> S-adenosyl-L-methionine [cytoplasm]

318. S-methylmethionine permease (r_1257)
   H+ [extracellular] + S-methyl-L-methionine [extracellular] -> H+ [cytoplasm] + S-methyl-L-methionine [cytoplasm]
   Genes: MMP1

319. sodium proton antiporter (r_1258_1_fwd)
   H+ [extracellular] + sodium [cytoplasm] -> H+ [cytoplasm] + sodium [extracellular]
   Genes: NHX1

320. sodium proton antiporter (r_1258_1_rvs)
   H+ [cytoplasm] + sodium [extracellular] -> H+ [extracellular] + sodium [cytoplasm]
   Genes: NHX1

321. sodium proton antiporter (r_1258_2_fwd)
   H+ [extracellular] + sodium [cytoplasm] -> H+ [cytoplasm] + sodium [extracellular]
   Genes: NHA1

322. sodium proton antiporter (r_1258_2_rvs)
   H+ [cytoplasm] + sodium [extracellular] -> H+ [extracellular] + sodium [cytoplasm]
   Genes: NHA1

323. sulfate uniport (r_1266_1)
   sulphate [extracellular] -> sulphate [cytoplasm]
   Genes: SUL1

324. Putative sulfate transporter YPR003C (r_4329_fwd)
   sulphate [cytoplasm] -> sulphate [endoplasmic reticulum]
   Genes: YPR003C

325. Putative sulfate transporter YPR003C (r_4329_rvs)
   sulphate [endoplasmic reticulum] -> sulphate [cytoplasm]
   Genes: YPR003C

326. sulfate uniport (r_1266_2)
   sulphate [extracellular] -> sulphate [cytoplasm]
   Genes: SUL2

327. sulfite transport (r_1267)
   sulphite [cytoplasm] -> sulphite [extracellular]
   Genes: SSU1

328. taurine transport (r_1268)
   taurine [cytoplasm] <-> taurine [extracellular]

329. thiamine diphosphate transport (r_1269)
   TDP [cytoplasm] -> TDP [mitochondrion]
   Genes: TPC1

330. thiamine transport (r_1270_1)
   H+ [extracellular] + thiamine [extracellular] -> H+ [cytoplasm] + thiamine [cytoplasm]
   Genes: THI7

331. thiamine transport (r_1270_2)
   H+ [extracellular] + thiamine [extracellular] -> H+ [cytoplasm] + thiamine [cytoplasm]
   Genes: NRT1

332. thiamine transport (r_1270_3)
   H+ [extracellular] + thiamine [extracellular] -> H+ [cytoplasm] + thiamine [cytoplasm]
   Genes: THI72

333. UDPgalactose transport (r_1271)
   UDP-D-galactose [cytoplasm] -> UDP-D-galactose [Golgi]
   Genes: HUT1

334. uracil transport (r_1272)
   H+ [extracellular] + uracil [extracellular] -> H+ [cytoplasm] + uracil [cytoplasm]
   Genes: FUR4

335. uridine transport (r_1274)
   H+ [extracellular] + uridine [extracellular] -> H+ [cytoplasm] + uridine [cytoplasm]
   Genes: FUI1

336. water diffusion (r_1277_1_fwd)
   H2O [extracellular] -> H2O [cytoplasm]
   Genes: AQY2

337. water diffusion (r_1277_1_rvs)
   H2O [cytoplasm] -> H2O [extracellular]
   Genes: AQY2

338. water diffusion (r_1277_2_fwd)
   H2O [extracellular] -> H2O [cytoplasm]
   Genes: AQY1

339. water diffusion (r_1277_2_rvs)
   H2O [cytoplasm] -> H2O [extracellular]
   Genes: AQY1

340. mannosylinositol phosphorylceramide B' (C24) [Golgi] SLIME rxn (r_1509)
   mannosylinositol phosphorylceramide B' (C24) [Golgi] -> 0.284483 C18:0 chain [cytoplasm] + 0.368644 C24:0 chain [cytoplasm] + 1.07241 mannosylinositol phosphorylceramide backbone [Golgi]

341. mannosylinositol phosphorylceramide transport (r_4054)
   mannosylinositol phosphorylceramide backbone [Golgi] -> mannosylinositol phosphorylceramide backbone [cytoplasm]

342. mannosylinositol phosphorylceramide B' (C26) [Golgi] SLIME rxn (r_1510)
   mannosylinositol phosphorylceramide B' (C26) [Golgi] -> 0.284483 C18:0 chain [cytoplasm] + 0.396698 C26:0 chain [cytoplasm] + 1.10046 mannosylinositol phosphorylceramide backbone [Golgi]

343. mannosylinositol phosphorylceramide C (C24) [Golgi] SLIME rxn (r_1511)
   mannosylinositol phosphorylceramide C (C24) [Golgi] -> 0.284483 C18:0 chain [cytoplasm] + 0.368644 C24:0 chain [cytoplasm] + 1.08841 mannosylinositol phosphorylceramide backbone [Golgi]

344. mannosylinositol phosphorylceramide C (C26) [Golgi] SLIME rxn (r_1512)
   mannosylinositol phosphorylceramide C (C26) [Golgi] -> 0.284483 C18:0 chain [cytoplasm] + 0.396698 C26:0 chain [cytoplasm] + 1.11646 mannosylinositol phosphorylceramide backbone [Golgi]

345. mannosylinositol phosphorylceramide A (C24) [Golgi] SLIME rxn (r_1513)
   mannosylinositol phosphorylceramide A (C24) [Golgi] -> 0.284483 C18:0 chain [cytoplasm] + 0.368644 C24:0 chain [cytoplasm] + 1.05641 mannosylinositol phosphorylceramide backbone [Golgi]

346. mannosylinositol phosphorylceramide A (C26) [Golgi] SLIME rxn (r_1514)
   mannosylinositol phosphorylceramide A (C26) [Golgi] -> 0.284483 C18:0 chain [cytoplasm] + 0.396698 C26:0 chain [cytoplasm] + 1.08446 mannosylinositol phosphorylceramide backbone [Golgi]

347. mannosylinositol phosphorylceramide B (C24) [Golgi] SLIME rxn (r_1515)
   mannosylinositol phosphorylceramide B (C24) [Golgi] -> 0.284483 C18:0 chain [cytoplasm] + 0.368644 C24:0 chain [cytoplasm] + 1.07241 mannosylinositol phosphorylceramide backbone [Golgi]

348. mannosylinositol phosphorylceramide B (C26) [Golgi] SLIME rxn (r_1516)
   mannosylinositol phosphorylceramide B (C26) [Golgi] -> 0.284483 C18:0 chain [cytoplasm] + 0.396698 C26:0 chain [cytoplasm] + 1.10046 mannosylinositol phosphorylceramide backbone [Golgi]

349. mannosylinositol phosphorylceramide D (C24) [Golgi] SLIME rxn (r_1517)
   mannosylinositol phosphorylceramide D (C24) [Golgi] -> 0.284483 C18:0 chain [cytoplasm] + 0.368644 C24:0 chain [cytoplasm] + 1.1044 mannosylinositol phosphorylceramide backbone [Golgi]

350. mannosylinositol phosphorylceramide D (C26) [Golgi] SLIME rxn (r_1518)
   mannosylinositol phosphorylceramide D (C26) [Golgi] -> 0.284483 C18:0 chain [cytoplasm] + 0.396698 C26:0 chain [cytoplasm] + 1.13246 mannosylinositol phosphorylceramide backbone [Golgi]

351. 1D-myo-inositol 1,3,4,5,6-pentakisphosphate diffusion (r_1560)
   myo-inositol 1,3,4,5,6-pentakisphosphate [cytoplasm] <-> myo-inositol 1,3,4,5,6-pentakisphosphate [nucleus]

352. 1D-myo-inositol 1-phosphate transport (r_1562)
   1D-myo-inositol 1-phosphate [endoplasmic reticulum] <-> 1D-myo-inositol 1-phosphate [cytoplasm]

353. 2-dehydro-3-deoxy-D-arabino-heptonate7-phohsphate transport (r_1567)
   7-phospho-2-dehydro-3-deoxy-D-arabino-heptonic acid [cytoplasm] <-> 7-phospho-2-dehydro-3-deoxy-D-arabino-heptonic acid [mitochondrion]

354. 2-dehydropantoate transport (r_1568)
   2-dehydropantoate [cytoplasm] <-> 2-dehydropantoate [mitochondrion]

355. 2-methyl-1-butanol transport (r_1575)
   2-methylbutanol [cytoplasm] <-> 2-methylbutanol [extracellular]

356. 2-methyl-1-butanol transport (r_1576)
   2-methylbutanol [cytoplasm] <-> 2-methylbutanol [mitochondrion]

357. 2-methylbutanal transport (r_1578)
   2-methylbutanal [cytoplasm] <-> 2-methylbutanal [extracellular]

358. 2-methylbutanal transport (r_1579)
   2-methylbutanal [cytoplasm] <-> 2-methylbutanal [mitochondrion]

359. 2-methylpropanal transport (r_1582)
   isobutyraldehyde [cytoplasm] <-> isobutyraldehyde [extracellular]

360. 2-methylpropanal transport (r_1583)
   isobutyraldehyde [cytoplasm] <-> isobutyraldehyde [mitochondrion]

361. 2-oxobutanoate transporter (r_1585)
   2-oxobutanoate [cytoplasm] <-> 2-oxobutanoate [mitochondrion]

362. 2-phenylethanol transport (r_1590)
   2-phenylethanol [extracellular] <-> 2-phenylethanol [cytoplasm]

363. 2-phenylethanol transport (r_1591)
   2-phenylethanol [mitochondrion] <-> 2-phenylethanol [cytoplasm]

364. 3-carboxy-4-methyl-2-oxopentanoate transport (r_1595)
   (2S)-2-isopropyl-3-oxosuccinate [cytoplasm] <-> (2S)-2-isopropyl-3-oxosuccinate [mitochondrion]

365. 3-methyl-oxopentanoate trasport (r_1597)
   (S)-3-methyl-2-oxopentanoate [extracellular] <-> (S)-3-methyl-2-oxopentanoate [cytoplasm]

366. 3-methyl-2-oxopentanoate transport (r_1596)
   (S)-3-methyl-2-oxopentanoate [cytoplasm] <-> (S)-3-methyl-2-oxopentanoate [mitochondrion]

367. 3-methylbutanal transport (r_1599)
   3-methylbutanal [cytoplasm] <-> 3-methylbutanal [extracellular]

368. 3-methylbutanal transport (r_1600)
   3-methylbutanal [cytoplasm] <-> 3-methylbutanal [mitochondrion]

369. 3-octaprenyl-4-hydroxybenzoate transport (r_1601)
   3-hexaprenyl-4-hydroxybenzoic acid [cytoplasm] <-> 3-hexaprenyl-4-hydroxybenzoic acid [mitochondrion]

370. 4-aminobenzoate transport (r_1605)
   4-aminobenzoate [cytoplasm] <-> 4-aminobenzoate [extracellular]

371. 4-aminobenzoate transport (r_1606)
   4-aminobenzoate [cytoplasm] <-> 4-aminobenzoate [mitochondrion]

372. 4-hydroxy-2-oxoglutarate transport (r_1609)
   4-hydroxy-2-oxoglutarate [cytoplasm] <-> 4-hydroxy-2-oxoglutarate [mitochondrion]

373. 4-hydroxy-2-oxoglutarate transport (r_1610)
   4-hydroxy-2-oxoglutarate [cytoplasm] <-> 4-hydroxy-2-oxoglutarate [peroxisome]

374. 4-hydroxybenzoate transport (r_1611)
   4-hydroxybenzoate [cytoplasm] <-> 4-hydroxybenzoate [mitochondrion]

375. 7,8-diaminononanoate transport (r_1628)
   7,8-diaminononanoate [extracellular] <-> 7,8-diaminononanoate [cytoplasm]

376. acetaldehyde transport (r_1632)
   acetaldehyde [mitochondrion] <-> acetaldehyde [cytoplasm]

377. acetaldehyde transport (r_1633)
   acetaldehyde [extracellular] <-> acetaldehyde [cytoplasm]

378. acetyl-CoA transport (r_1637)
   acetyl-CoA [cytoplasm] <-> acetyl-CoA [nucleus]

379. acetylcarnitine transport (r_1638)
   O-acetylcarnitine [peroxisome] -> O-acetylcarnitine [cytoplasm]

380. carnithine-acetylcarnithine carrier (r_1120)
   O-acetylcarnitine [cytoplasm] + (R)-carnitine [mitochondrion] -> (R)-carnitine [cytoplasm] + O-acetylcarnitine [mitochondrion]
   Genes: CRC1

381. L-carnitine transport (r_1191_rvs)
   (R)-carnitine [cytoplasm] -> (R)-carnitine [extracellular]
   Genes: AGP2

382. L-carnitine transport (r_1191_fwd)
   (R)-carnitine [extracellular] -> (R)-carnitine [cytoplasm]
   Genes: AGP2

383. carnitine transport (r_1673)
   (R)-carnitine [cytoplasm] -> (R)-carnitine [peroxisome]

384. carnitine-acetylcarnitine carrier (r_1674)
   (R)-carnitine [cytoplasm] + O-acetylcarnitine [peroxisome] -> O-acetylcarnitine [cytoplasm] + (R)-carnitine [peroxisome]

385. O-acetylcarnintine transport into mitochondria (r_1976)
   O-acetylcarnitine [cytoplasm] -> O-acetylcarnitine [mitochondrion]
   Genes: CRC1

386. ADP transport (r_1644)
   ADP [cytoplasm] <-> ADP [nucleus]

387. ADP transport (r_1645)
   ADP [cytoplasm] <-> ADP [endoplasmic reticulum]

388. AMP transport (r_1656)
   AMP [nucleus] <-> AMP [cytoplasm]

389. ATP diffusion (r_1660)
   ATP [cytoplasm] <-> ATP [nucleus]

390. ATP transport (r_1661)
   ATP [cytoplasm] <-> ATP [endoplasmic reticulum]

391. bicarbonate transport (r_1669)
   bicarbonate [cytoplasm] <-> bicarbonate [nucleus]

392. CDP transport (r_1675)
   CDP [cytoplasm] <-> CDP [nucleus]

393. ceramide transport (r_1676)
   ceramide-1 (C24) [Golgi] <-> ceramide-1 (C24) [endoplasmic reticulum]

394. ceramide transport (r_1677)
   ceramide-2 (C24) [Golgi] <-> ceramide-2 (C24) [endoplasmic reticulum]

395. ceramide transport (r_1678)
   ceramide-4 (C24) [Golgi] <-> ceramide-4 (C24) [endoplasmic reticulum]

396. ceramide transport (r_1679)
   ceramide-1 (C26) [Golgi] <-> ceramide-1 (C26) [endoplasmic reticulum]

397. ceramide transport (r_1680)
   ceramide-2 (C26) [Golgi] <-> ceramide-2 (C26) [endoplasmic reticulum]

398. ceramide transport (r_1681)
   ceramide-4 (C26) [Golgi] <-> ceramide-4 (C26) [endoplasmic reticulum]

399. citrate transport (r_1686)
   citrate [extracellular] <-> citrate [cytoplasm]

400. AKG transporter, mitochonrial (r_1112_rvs)
   2-oxoglutarate [mitochondrion] + citrate [cytoplasm] -> 2-oxoglutarate [cytoplasm] + citrate [mitochondrion]
   Genes: YHM2

401. 2-oxoadipate and 2-oxoglutarate transport (r_1099_1_fwd)
   2-oxoglutarate [cytoplasm] + 2-oxoadipic acid [mitochondrion] -> 2-oxoadipic acid [cytoplasm] + 2-oxoglutarate [mitochondrion]
   Genes: ODC2

402. 2-oxoadipate and 2-oxoglutarate transport (r_1099_1_rvs)
   2-oxoadipic acid [cytoplasm] + 2-oxoglutarate [mitochondrion] -> 2-oxoglutarate [cytoplasm] + 2-oxoadipic acid [mitochondrion]
   Genes: ODC2

403. 2-oxoadipate and 2-oxoglutarate transport (r_1099_2_fwd)
   2-oxoglutarate [cytoplasm] + 2-oxoadipic acid [mitochondrion] -> 2-oxoadipic acid [cytoplasm] + 2-oxoglutarate [mitochondrion]
   Genes: ODC1

404. 2-oxoadipate and 2-oxoglutarate transport (r_1099_2_rvs)
   2-oxoadipic acid [cytoplasm] + 2-oxoglutarate [mitochondrion] -> 2-oxoglutarate [cytoplasm] + 2-oxoadipic acid [mitochondrion]
   Genes: ODC1

405. AKG transporter, mitochonrial (r_1112_fwd)
   2-oxoglutarate [cytoplasm] + citrate [mitochondrion] -> 2-oxoglutarate [mitochondrion] + citrate [cytoplasm]
   Genes: YHM2

406. oxoglutarate/malate exchange (r_2132_1)
   2-oxoglutarate [mitochondrion] + (S)-malate [cytoplasm] -> 2-oxoglutarate [cytoplasm] + (S)-malate [mitochondrion]
   Genes: ODC2

407. citrate transport (r_1126_fwd)
   citrate [cytoplasm] + (S)-malate [mitochondrion] -> citrate [mitochondrion] + (S)-malate [cytoplasm]
   Genes: CTP1

408. citrate transport (r_1126_rvs)
   citrate [mitochondrion] + (S)-malate [cytoplasm] -> citrate [cytoplasm] + (S)-malate [mitochondrion]
   Genes: CTP1

409. citrate transport (r_1127_fwd)
   phosphoenolpyruvate [mitochondrion] + citrate [cytoplasm] -> phosphoenolpyruvate [cytoplasm] + citrate [mitochondrion]
   Genes: CTP1

410. citrate transport (r_1127_rvs)
   phosphoenolpyruvate [cytoplasm] + citrate [mitochondrion] -> phosphoenolpyruvate [mitochondrion] + citrate [cytoplasm]
   Genes: CTP1

411. citrate transport (r_1128_fwd)
   isocitrate [mitochondrion] + citrate [cytoplasm] -> citrate [mitochondrion] + isocitrate [cytoplasm]
   Genes: CTP1

412. citrate transport (r_1128_rvs)
   citrate [mitochondrion] + isocitrate [cytoplasm] -> isocitrate [mitochondrion] + citrate [cytoplasm]
   Genes: CTP1

413. citrate/isocitrate antiport (r_1688)
   citrate [cytoplasm] + isocitrate [peroxisome] <-> citrate [peroxisome] + isocitrate [cytoplasm]

414. citrate/malate antiport (r_1689)
   citrate [peroxisome] + (S)-malate [cytoplasm] <-> citrate [cytoplasm] + (S)-malate [peroxisome]

415. malate/oxaloacetate shuttle (r_1930)
   oxaloacetate [cytoplasm] + (S)-malate [peroxisome] <-> oxaloacetate [peroxisome] + (S)-malate [cytoplasm]

416. malate transport (r_1226)
   phosphate [mitochondrion] + (S)-malate [cytoplasm] -> phosphate [cytoplasm] + (S)-malate [mitochondrion]
   Genes: DIC1

417. alpha-ketoglutarate/malate transporter (r_1652)
   2-oxoglutarate [cytoplasm] + (S)-malate [extracellular] <-> (S)-malate [cytoplasm] + 2-oxoglutarate [extracellular]

418. L-malate transport (r_1901)
   (S)-malate [extracellular] <-> (S)-malate [cytoplasm]

419. oxoglutarate/malate exchange (r_2132_2)
   2-oxoglutarate [mitochondrion] + (S)-malate [cytoplasm] -> 2-oxoglutarate [cytoplasm] + (S)-malate [mitochondrion]
   Genes: ODC1

420. 2-oxoglutarate transport (r_1587)
   2-oxoglutarate [cytoplasm] <-> 2-oxoglutarate [nucleus]

421. 2-oxoglutarate transport (r_1588)
   2-oxoglutarate [extracellular] <-> 2-oxoglutarate [cytoplasm]

422. AKG transporter, peroxisome (r_1647)
   2-oxoglutarate [cytoplasm] <-> 2-oxoglutarate [peroxisome]

423. Phosphoenolpyruvate transport in via proton symport (r_4455)
   H+ [extracellular] + phosphoenolpyruvate [extracellular] <-> H+ [cytoplasm] + phosphoenolpyruvate [cytoplasm]

424. CO2 transport (r_1691)
   CO2 [cytoplasm] <-> CO2 [endoplasmic reticulum]

425. CO2 transport (r_1694)
   CO2 [nucleus] <-> CO2 [cytoplasm]

426. CO2 transport (r_1695)
   CO2 [cytoplasm] <-> CO2 [peroxisome]

427. CO2 transport (r_1696)
   CO2 [cytoplasm] <-> CO2 [mitochondrion]

428. CO2 transport (r_1697)
   CO2 [cytoplasm] <-> CO2 [extracellular]

429. coenzyme A transport (r_1698)
   CoA [cytoplasm] <-> CoA [endoplasmic reticulum]

430. coenzyme A transport (r_1699)
   CoA [cytoplasm] <-> CoA [nucleus]

431. coenzyme A transport (r_1700)
   CoA [peroxisome] <-> CoA [cytoplasm]

432. D-erythrose 4-phosphate transport (r_1708)
   D-erythrose 4-phosphate [cytoplasm] <-> D-erythrose 4-phosphate [mitochondrion]

433. D-glucosamine 6-phosphate uniport (r_1713)
   alpha-D-glucosamine 6-phosphate [extracellular] <-> alpha-D-glucosamine 6-phosphate [cytoplasm]

434. dADP transport (r_1720)
   dADP [cytoplasm] <-> dADP [nucleus]

435. dCDP transport (r_1721)
   dCDP [cytoplasm] <-> dCDP [nucleus]

436. deamino-NAD+ diffusion (r_1726)
   deamido-NAD(+) [cytoplasm] <-> deamido-NAD(+) [nucleus]

437. deoxyadenosine transport (r_1728)
   2'-deoxyadenosine [extracellular] -> 2'-deoxyadenosine [cytoplasm]

438. deoxycytidine transport (r_1731)
   deoxycytidine [extracellular] -> deoxycytidine [cytoplasm]

439. deoxyguanosine transport (r_1732)
   2'-deoxyguanosine [extracellular] -> 2'-deoxyguanosine [cytoplasm]

440. deoxyinosine transport (r_1733)
   2'-deoxyinosine [extracellular] -> 2'-deoxyinosine [cytoplasm]

441. deoxyuridine transport (r_1735)
   2'-deoxyuridine [extracellular] -> 2'-deoxyuridine [cytoplasm]
   Genes: FUI1

442. dGDP transport (r_1737)
   dGDP [cytoplasm] <-> dGDP [nucleus]

443. dhnpt transport (r_1738)
   7,8-dihydroneopterin [cytoplasm] <-> 7,8-dihydroneopterin [mitochondrion]

444. dihydrofolate transport (r_1743)
   dihydrofolic acid [cytoplasm] <-> dihydrofolic acid [mitochondrion]

445. dihydropteroate transport (r_1745)
   7,8-dihydropteroate [cytoplasm] <-> 7,8-dihydropteroate [mitochondrion]

446. dihydroxyacetone phosphate transport (r_1746)
   dihydroxyacetone phosphate [mitochondrion] <-> dihydroxyacetone phosphate [cytoplasm]

447. dihydroxyacetone phosphate transport, cytoplasm-ER membrane (r_3535)
   dihydroxyacetone phosphate [cytoplasm] <-> dihydroxyacetone phosphate [endoplasmic reticulum membrane]

448. dihydroxyacetone phosphate transport, cytoplasm-lipid particle (r_3582)
   dihydroxyacetone phosphate [cytoplasm] <-> dihydroxyacetone phosphate [lipid particle]

449. diphosphate transport (r_1747)
   diphosphate [cytoplasm] <-> diphosphate [peroxisome]

450. dolichol phosphate transport (r_1748)
   dolichyl phosphate [cytoplasm] <-> dolichyl phosphate [endoplasmic reticulum]

451. dTTP uniport (r_1750)
   dTTP [extracellular] <-> dTTP [cytoplasm]

452. dUDP diffusion (r_1751)
   dUDP [cytoplasm] <-> dUDP [nucleus]

453. dUMP transport (r_1752)
   dUMP [cytoplasm] <-> dUMP [nucleus]

454. ergosterol transport (r_1758)
   ergosterol [endoplasmic reticulum] <-> ergosterol [cytoplasm]

455. ergosterol transport (r_1147_1_rvs)
   ergosterol [cytoplasm] -> ergosterol [extracellular]
   Genes: PDR11

456. ergosterol transport (r_1147_1_fwd)
   ergosterol [extracellular] -> ergosterol [cytoplasm]
   Genes: PDR11

457. ergosterol transport (r_1147_2_rvs)
   ergosterol [cytoplasm] -> ergosterol [extracellular]
   Genes: AUS1

458. ergosterol transport (r_1147_2_fwd)
   ergosterol [extracellular] -> ergosterol [cytoplasm]
   Genes: AUS1

459. ergosterol transport (r_1148_1_rvs)
   ergosterol [cytoplasm] -> ergosterol [cell envelope]
   Genes: PDR11

460. ergosterol transport (r_1148_1_fwd)
   ergosterol [cell envelope] -> ergosterol [cytoplasm]
   Genes: PDR11

461. ergosterol transport (r_1148_2_rvs)
   ergosterol [cytoplasm] -> ergosterol [cell envelope]
   Genes: AUS1

462. ergosterol transport (r_1148_2_fwd)
   ergosterol [cell envelope] -> ergosterol [cytoplasm]
   Genes: AUS1

463. ergosterol transport (r_1759)
   ergosterol [cytoplasm] <-> ergosterol [lipid particle]

464. ergosterol transport (r_1760_1_fwd)
   ergosterol [cytoplasm] -> ergosterol [cell envelope]
   Genes: PDR11

465. ergosterol transport (r_1760_1_rvs)
   ergosterol [cell envelope] -> ergosterol [cytoplasm]
   Genes: PDR11

466. ergosterol transport (r_1760_2_fwd)
   ergosterol [cytoplasm] -> ergosterol [cell envelope]
   Genes: AUS1

467. ergosterol transport (r_1760_2_rvs)
   ergosterol [cell envelope] -> ergosterol [cytoplasm]
   Genes: AUS1

468. ergosterol transport, cytoplasm-ER membrane (r_3552)
   ergosterol [cytoplasm] <-> ergosterol [endoplasmic reticulum membrane]

469. ergosterol transport, ER-ER membrane (r_3939)
   ergosterol [endoplasmic reticulum] <-> ergosterol [endoplasmic reticulum membrane]

470. ethanol transport (r_1762)
   ethanol [cytoplasm] <-> ethanol [extracellular]

471. ethanol transport, mitochondrial (r_1763)
   ethanol [cytoplasm] <-> ethanol [mitochondrion]

472. farnesyl diphosphate transport (r_1766)
   farnesyl diphosphate [cytoplasm] <-> farnesyl diphosphate [mitochondrion]

473. myristate (n-C14:0) transport (r_1777)
   myristate [extracellular] <-> myristate [cytoplasm]

474. fatty acid transport (r_1772_fwd)
   myristate [cytoplasm] -> myristate [peroxisome]
   Genes: PXA2 and PXA1

475. fatty acid transport (r_1772_rvs)
   myristate [peroxisome] -> myristate [cytoplasm]
   Genes: PXA2 and PXA1

476. myristate transport, cytoplasm-ER membrane (r_3509)
   myristate [cytoplasm] <-> myristate [endoplasmic reticulum membrane]

477. myristate transport, ER membrane-lipid particle (r_3682)
   myristate [endoplasmic reticulum membrane] <-> myristate [lipid particle]

478. formate transport (r_1794)
   formate [mitochondrion] -> formate [cytoplasm]

479. formate transport (r_1795_rvs)
   formate [cytoplasm] -> formate [extracellular]
   Genes: AQR1

480. formate transport (r_1795_fwd)
   formate [extracellular] -> formate [cytoplasm]
   Genes: AQR1

481. formate transport (r_1796)
   fumarate [extracellular] <-> fumarate [cytoplasm]

482. GDP transport (r_1801)
   GDP [Golgi] <-> GDP [cytoplasm]

483. GDP transport (r_1802)
   GDP [cytoplasm] <-> GDP [nucleus]

484. glycerol-3-phosphate shuttle (r_1809)
   glycerol 3-phosphate [cytoplasm] <-> glycerol 3-phosphate [mitochondrion]

485. glycerol 3-phosphate transport, mitochondrion-mitochondrial membrane (r_3958)
   glycerol 3-phosphate [mitochondrion] <-> glycerol 3-phosphate [mitochondrial membrane]

486. glycoaldehyde transport (r_1813)
   glycolaldehyde [extracellular] <-> glycolaldehyde [cytoplasm]

487. glycoaldehyde transport (r_1812)
   glycolaldehyde [cytoplasm] <-> glycolaldehyde [mitochondrion]

488. guanosine transport (r_1823)
   guanosine [extracellular] -> guanosine [cytoplasm]

489. guanosine transport (r_1822)
   guanosine [cytoplasm] -> guanosine [mitochondrion]

490. H+ diffusion (r_1824)
   H+ [extracellular] -> H+ [cytoplasm]

491. H+ diffusion (r_1825)
   H+ [cytoplasm] <-> H+ [endoplasmic reticulum]

492. H+ diffusion (r_1826)
   H+ [cytoplasm] <-> H+ [Golgi]

493. H+ diffusion (r_1827)
   H+ [cytoplasm] <-> H+ [lipid particle]

494. H+ diffusion (r_1829)
   H+ [cytoplasm] <-> H+ [nucleus]

495. H+ diffusion (r_1830)
   H+ [cytoplasm] <-> H+ [peroxisome]

496. H+ diffusion (r_1831)
   H+ [cytoplasm] <-> H+ [vacuole]

497. hexadecanoate (n-C16:0) transport (r_1835)
   palmitate [extracellular] <-> palmitate [cytoplasm]

498. fatty acid transport (r_1774_fwd)
   palmitate [cytoplasm] -> palmitate [peroxisome]
   Genes: PXA2 and PXA1

499. fatty acid transport (r_1774_rvs)
   palmitate [peroxisome] -> palmitate [cytoplasm]
   Genes: PXA2 and PXA1

500. palmitate transport, cytoplasm-ER membrane (r_3510)
   palmitate [cytoplasm] <-> palmitate [endoplasmic reticulum membrane]

501. hexadecanoate (n-C16:0) transport, cytoplasm-lipid particle (r_3571)
   palmitate [cytoplasm] <-> palmitate [lipid particle]

502. palmitate transport, cell envelope-cytoplasm (r_3608)
   palmitate [cell envelope] <-> palmitate [cytoplasm]

503. palmitate transport, mitochondrial membrane-cytoplasm (r_3678)
   palmitate [mitochondrial membrane] <-> palmitate [cytoplasm]

504. hexadecenoate (n-C16:1) transport (r_1836)
   palmitoleate [extracellular] <-> palmitoleate [cytoplasm]

505. fatty acid transport (r_1775)
   palmitoleate [cytoplasm] <-> palmitoleate [peroxisome]

506. palmitoleate transport, cytoplasm-ER membrane (r_3511)
   palmitoleate [cytoplasm] <-> palmitoleate [endoplasmic reticulum membrane]

507. hexadecenoate (n-C16:1) transport, cytoplasm-lipid particle (r_3572)
   palmitoleate [cytoplasm] <-> palmitoleate [lipid particle]

508. palmitoleate transport, cell envelope-cytoplasm (r_3609)
   palmitoleate [cell envelope] <-> palmitoleate [cytoplasm]

509. hydrogen peroxide transport (r_1839)
   hydrogen peroxide [cytoplasm] <-> hydrogen peroxide [nucleus]

510. hydroxymethylglutaryl-CoA transport (r_1840)
   3-hydroxy-3-methylglutaryl-CoA [cytoplasm] <-> 3-hydroxy-3-methylglutaryl-CoA [mitochondrion]

511. hypoxanthine transport (r_1842)
   hypoxanthine [extracellular] <-> hypoxanthine [cytoplasm]

512. indole-3-acetaldehyde transport (r_1844)
   indol-3-ylacetaldehyde [cytoplasm] <-> indol-3-ylacetaldehyde [mitochondrion]

513. indole-3-acetaldehyde transport (r_1845)
   indol-3-ylacetaldehyde [cytoplasm] <-> indol-3-ylacetaldehyde [extracellular]

514. indole-3-acetate transport (r_1846)
   indole-3-acetate [cytoplasm] <-> indole-3-acetate [mitochondrion]

515. inosine transport (r_1848)
   inosine [extracellular] -> inosine [cytoplasm]

516. isoamyl alcohol transport (r_1863)
   isoamylol [cytoplasm] <-> isoamylol [extracellular]

517. isoamyl alcohol transport (r_1864)
   isoamylol [cytoplasm] <-> isoamylol [mitochondrion]

518. isobutyl alcohol transport (r_1868)
   isobutanol [cytoplasm] <-> isobutanol [extracellular]